A KEGG organism pathway
Organism: Bradyrhizobium canariense (Prokaryotes > Bacteria > Alphaproteobacteria > Bradyrhizobium) (part 2 of 3)
Derived from the reference map by orthology, which does not show that the pathway is active here.

## Further reactions
2-Hydroxymuconate <=> gamma-Oxalocrotonate (R03966, EC 5.3.2.6). Catalysed by 4-oxalocrotonate tautomerase: BcanWSM471_23250, BcanWSM471_32765.
4-Methylcatechol <=> 2-Hydroxy-5-methyl-cis,cis-muconic semialdehyde. 4-Methylcatechol + Oxygen <=> 2-Hydroxy-5-methyl-cis,cis-muconic semialdehyde (R05295, EC 1.13.11.2). Catalysed by catechol 2,3-dioxygenase: BcanWSM471_31955, BcanWSM471_35740.
2-Hydroxy-5-methyl-cis,cis-muconate <=> 2-Oxo-5-methyl-cis-muconate (R05389, EC 5.3.2.6). Catalysed by 4-oxalocrotonate tautomerase: BcanWSM471_23250, BcanWSM471_32765.
Oxaloacetate + Acetyl-CoA <=> Citrate. Citrate + CoA <=> Acetyl-CoA + H2O + Oxaloacetate (R00351, EC 2.3.3.1). Catalysed by citrate synthase: BcanWSM471_02985, BcanWSM471_02990, BcanWSM471_06665, gltA (BcanWSM471_21575).
Isocitrate <=> Oxalosuccinate. Isocitrate + NADP+ <=> Oxalosuccinate + NADPH + H+ (R01899, EC 1.1.1.42). Catalysed by isocitrate dehydrogenase: BcanWSM471_25500.
Oxalosuccinate <=> 2-Oxoglutarate. Oxalosuccinate <=> 2-Oxoglutarate + CO2 (R00268, EC 1.1.1.42). Catalysed by isocitrate dehydrogenase: BcanWSM471_25500.
2-Oxoglutarate <=> L-Glutamate. L-Glutamate + NADP+ + H2O <=> 2-Oxoglutarate + Ammonia + NADPH + H+ (R00248, EC 1.4.1.13). Catalysed by glutamate synthase (NADPH) large chain: gltB (BcanWSM471_33615); glutamate synthase (NADPH) small chain: BcanWSM471_33620.
5-Oxopentanoate <=> Glutarate. 5-Oxopentanoate + NAD+ + H2O <=> Glutarate + NADH + H+ (R02401, EC 1.2.1.20). Catalysed by succinate-semialdehyde dehydrogenase / glutarate-semialdehyde dehydrogenase: BcanWSM471_00325, BcanWSM471_24920.
Glutaryl-CoA <=> Crotonoyl-CoA. Glutaryl-CoA + Electron-transferring flavoprotein <=> Crotonoyl-CoA + Reduced electron-transferring flavoprotein + CO2 (R02488, EC 1.3.8.6). Catalysed by glutaryl-CoA dehydrogenase: BcanWSM471_12265.
D-Lysine <=> 6-Amino-2-oxohexanoate (R13034). Catalysed by D-lysine oxidase: BcanWSM471_18865.
L-Pipecolate <=> (S)-2,3,4,5-Tetrahydropyridine-2-carboxylate. (S)-2,3,4,5-Tetrahydropyridine-2-carboxylate <=> L-Pipecolate (R08414). Catalysed by L-pipecolate oxidase: BcanWSM471_31540.
Acetate <=> Acetyl-CoA. ATP + Acetate + CoA <=> AMP + Diphosphate + Acetyl-CoA (R00235, EC 6.2.1.1). Catalysed by acetyl-CoA synthetase: acs (BcanWSM471_01475), BcanWSM471_17165, BcanWSM471_32265.
10-Formyltetrahydrofolate <=> 5,10-Methenyltetrahydrofolate. 5,10-Methenyltetrahydrofolate + H2O <=> 10-Formyltetrahydrofolate + H+ (R01655, EC 3.5.4.9). Catalysed by methylenetetrahydrofolate dehydrogenase (NADP+) / methenyltetrahydrofolate cyclohydrolase: BcanWSM471_01605, folD (BcanWSM471_08145).
5,10-Methenyltetrahydrofolate <=> 5,10-Methylenetetrahydrofolate. 5,10-Methylenetetrahydrofolate + NADP+ <=> 5,10-Methenyltetrahydrofolate + NADPH (R01220, EC 1.5.1.5). Catalysed by methylenetetrahydrofolate dehydrogenase (NADP+) / methenyltetrahydrofolate cyclohydrolase: BcanWSM471_01605, folD.
5,10-Methylenetetrahydrofolate <=> 5-Methyltetrahydrofolate. 5-Methyltetrahydrofolate + NAD+ <=> 5,10-Methylenetetrahydrofolate + NADH + H+ (R07168, EC 1.5.1.54). Catalysed by methylenetetrahydrofolate reductase (NADH): metF (BcanWSM471_05885).
(2R)-3-Sulfolactate <=> 3-Sulfopyruvate. (2R)-3-Sulfolactate + NAD+ <=> 3-Sulfopyruvate + NADH + H+ (R07136, EC 1.1.1.37). Catalysed by malate dehydrogenase: mdh.
D-Galactonate <=> 2-Dehydro-3-deoxy-D-galactonate. D-Galactonate <=> 2-Dehydro-3-deoxy-D-galactonate + H2O (R03033, EC 4.2.1.6). Catalysed by galactonate dehydratase: BcanWSM471_23315.
3-Oxopropanoate <=> Acetyl-CoA. 3-Oxopropanoate + CoA + NAD+ <=> Acetyl-CoA + CO2 + NADH + H+ (R00705, EC 1.2.1.18, 1.2.1.27). Catalysed by malonate-semialdehyde dehydrogenase (acetylating) / methylmalonate-semialdehyde dehydrogenase: BcanWSM471_17145.
3-Oxopropanoate <=> Acetyl-CoA. 3-Oxopropanoate + CoA + NADP+ <=> Acetyl-CoA + CO2 + NADPH + H+ (R00706, EC 1.2.1.18). Catalysed by malonate-semialdehyde dehydrogenase (acetylating) / methylmalonate-semialdehyde dehydrogenase: BcanWSM471_17145.
Oxaloacetate <=> Phosphoenolpyruvate. ATP + Oxaloacetate <=> ADP + Phosphoenolpyruvate + CO2 (R00341, EC 4.1.1.49). Catalysed by phosphoenolpyruvate carboxykinase (ATP): BcanWSM471_04785.
L-Aspartate 4-semialdehyde <=> L-Aspartate. L-Aspartate 4-semialdehyde + NAD+ + H2O <=> L-Aspartate + NADH + H+ (R09805, EC 1.2.1.-). Catalysed by aspartate-semialdehyde dehydrogenase: BcanWSM471_08135.
Phthalate <=> cis-4,5-Dihydroxycyclohexa-1(6),2-diene-1,2-dicarboxylate. Phthalate + Oxygen + NADH + H+ <=> cis-4,5-Dihydroxycyclohexa-1(6),2-diene-1,2-dicarboxylate + NAD+ (R03630, EC 1.14.12.7). Catalysed by phthalate 4,5-dioxygenase: BcanWSM471_36140.
Methanol <=> Formaldehyde. Methanol + 2 Ferricytochrome cL <=> Formaldehyde + 2 Ferrocytochrome cL + 2 H+ (R01146, EC 1.1.2.10). Catalysed by lanthanide-dependent methanol dehydrogenase: BcanWSM471_27575, BcanWSM471_28005.
Thiosulfate <=> Sulfate. Thiosulfate + 5 H2O + 8 Ferricytochrome c <=> 2 Sulfate + 8 Ferrocytochrome c + 10 H+ (R10151). Catalysed by L-cysteine S-thiosulfotransferase: soxA (BcanWSM471_13020), soxA (BcanWSM471_35780); L-cysteine S-thiosulfotransferase: soxX (BcanWSM471_13035), soxX (BcanWSM471_35765); S-sulfosulfanyl-L-cysteine sulfohydrolase: soxB (BcanWSM471_35790); sulfane dehydrogenase subunit SoxC: soxC (BcanWSM471_27110), soxC (BcanWSM471_28630); sulfur-oxidizing protein SoxY: BcanWSM471_13030, BcanWSM471_27490, soxY (BcanWSM471_35770); sulfur-oxidizing protein SoxZ: soxZ (BcanWSM471_13025), soxZ (BcanWSM471_35775); S-disulfanyl-L-cysteine oxidoreductase SoxD: BcanWSM471_27105, BcanWSM471_28625.
Hydrogen sulfide <=> Sulfur. Hydrogen sulfide + 2 Ferricytochrome c <=> Sulfur + 2 Ferrocytochrome c + 2 H+ (R09499, EC 1.8.2.3). Catalysed by sulfide dehydrogenase [flavocytochrome c] flavoprotein chain: BcanWSM471_13040.
(Z)-But-2-ene-1,2,3-tricarboxylate <=> (2S,3R)-3-Hydroxybutane-1,2,3-tricarboxylate. (2S,3R)-3-Hydroxybutane-1,2,3-tricarboxylate <=> (Z)-But-2-ene-1,2,3-tricarboxylate + H2O (R04425, EC 4.2.1.99). Catalysed by aconitate hydratase A / 2-methylisocitrate dehydratase: acnA.
Acetaldehyde <=> Acetate. Acetaldehyde + NAD+ + H2O <=> Acetate + NADH + H+ (R00710, EC 1.2.1.3). Catalysed by aldehyde dehydrogenase (NAD+): BcanWSM471_08440, BcanWSM471_13460, BcanWSM471_16340, BcanWSM471_33415.
Acetaldehyde <=> Acetate. Acetaldehyde + NADP+ + H2O <=> Acetate + NADPH + H+ (R00711, EC 1.2.1.-). Catalysed by aldehyde dehydrogenase: BcanWSM471_21405.
Acetylene <=> Ethylene. Acetylene + Reduced ferredoxin + 2 H+ + ATP + H2O <=> Ethylene + Oxidized ferredoxin + ADP + Orthophosphate (R05496, EC 1.18.6.1). Catalysed by nitrogenase molybdenum-iron protein alpha chain: nifD (BcanWSM471_06710); nitrogenase iron protein NifH: nifH (BcanWSM471_06820); nitrogenase molybdenum-iron protein beta chain: nifK (BcanWSM471_06715).
Glycolate <=> Glyoxylate. Glycolate + NADP+ <=> Glyoxylate + NADPH + H+ (R00465, EC 1.1.1.79). Catalysed by glyoxylate/hydroxypyruvate reductase: BcanWSM471_29600, BcanWSM471_31300.
Glycolate <=> Glyoxylate. Glycolate + Oxygen <=> Glyoxylate + Hydrogen peroxide (R00475, EC 1.1.3.15). Catalysed by glycolate dehydrogenase FAD-linked subunit: BcanWSM471_33145; glycolate dehydrogenase FAD-binding subunit: BcanWSM471_33140; glycolate dehydrogenase iron-sulfur subunit: glcF (BcanWSM471_33135).
Glycolate <=> Glyoxylate. Glycolate + Acceptor <=> Glyoxylate + Reduced acceptor (R00476, EC 1.1.99.14). Catalysed by glycolate dehydrogenase FAD-linked subunit: BcanWSM471_33145; glycolate dehydrogenase FAD-binding subunit: BcanWSM471_33140; glycolate dehydrogenase iron-sulfur subunit: glcF.
Glycolate <=> Glyoxylate. Glycolate + NAD+ <=> Glyoxylate + NADH + H+ (R00717, EC 1.1.1.26). Catalysed by glyoxylate reductase: BcanWSM471_00520.
Succinate + 2-Hydroxy-2,4-pentadienoate <=> 2-Hydroxy-6-oxonona-2,4-diene-1,9-dioate. 2-Hydroxy-2,4-pentadienoate + Succinate <=> 2-Hydroxy-6-oxonona-2,4-diene-1,9-dioate + H2O (R02603, EC 3.7.1.14). Catalysed by 2-hydroxy-6-oxonona-2,4-dienedioate hydrolase: BcanWSM471_04100, BcanWSM471_18230.
Fumarate + Acetoacetate <=> 4-Fumarylacetoacetate. Acetoacetate + Fumarate <=> 4-Fumarylacetoacetate + H2O (R01364, EC 3.7.1.2). Catalysed by fumarylacetoacetase: fahA (BcanWSM471_02525).
(S)-Malate <=> Glyoxylate. (S)-Malate + CoA <=> Acetyl-CoA + H2O + Glyoxylate (R00472, EC 2.3.3.9). Catalysed by malate synthase: BcanWSM471_06165.
Pyruvate <=> Phosphoenolpyruvate. ATP + Pyruvate <=> ADP + Phosphoenolpyruvate (R00200, EC 2.7.1.40). Catalysed by pyruvate kinase: pyk (BcanWSM471_31140).
Pyruvate <=> Acetyl-CoA. Pyruvate + CoA + NAD+ <=> Acetyl-CoA + CO2 + NADH + H+ (R00209, EC 1.2.1.104). Catalysed by pyruvate dehydrogenase E1 component subunit alpha: pdhA (BcanWSM471_21400); pyruvate dehydrogenase E1 component subunit beta: BcanWSM471_21395; pyruvate dehydrogenase E1 component: BcanWSM471_13455; dihydrolipoyl dehydrogenase: lpdA (BcanWSM471_02080), lpdA (BcanWSM471_21370); pyruvate dehydrogenase E2 component (dihydrolipoyllysine-residue acetyltransferase): BcanWSM471_21380.
Pyruvate + Succinate semialdehyde <=> 2,4-Dihydroxyhept-2-enedioate. Succinate semialdehyde + Pyruvate <=> 2,4-Dihydroxyhept-2-enedioate (R01647, EC 4.1.2.52). Catalysed by 4-hydroxy-2-oxoheptanedioate aldolase: BcanWSM471_14150, BcanWSM471_25305.
Succinate semialdehyde <=> Succinate. Succinate semialdehyde + NAD+ + H2O <=> Succinate + NADH + H+ (R00713, EC 1.2.1.16). Catalysed by succinate-semialdehyde dehydrogenase / glutarate-semialdehyde dehydrogenase: BcanWSM471_00325, BcanWSM471_24920.
Succinate semialdehyde <=> Succinate. Succinate semialdehyde + NADP+ + H2O <=> Succinate + NADPH + H+ (R00714, EC 1.2.1.16, 1.2.1.79). Catalysed by succinate-semialdehyde dehydrogenase / glutarate-semialdehyde dehydrogenase: BcanWSM471_00325, BcanWSM471_24920.
(S)-3-Hydroxybutanoyl-CoA <=> Acetoacetyl-CoA. (S)-3-Hydroxybutanoyl-CoA + NADP+ <=> Acetoacetyl-CoA + NADPH + H+ (R01976, EC 1.1.1.157). Catalysed by 3-hydroxybutyryl-CoA dehydrogenase: BcanWSM471_26935, BcanWSM471_27635, BcanWSM471_34175.
4-Methylcatechol <=> 3-Methyl-cis,cis-hexadienedioate. 4-Methylcatechol + Oxygen <=> 3-Methyl-cis,cis-hexadienedioate (R05299, EC 1.13.11.1). Catalysed by catechol 1,2-dioxygenase: BcanWSM471_36200.
L-Glutamate <=> L-Glutamine. 2 L-Glutamate + NADP+ <=> L-Glutamine + 2-Oxoglutarate + NADPH + H+ (R00114, EC 1.4.1.13). Catalysed by glutamate synthase (NADPH) large chain: gltB; glutamate synthase (NADPH) small chain: BcanWSM471_33620.
2-Oxoglutarate <=> Succinyl-CoA. 2-Oxoglutarate + CoA + NAD+ <=> Succinyl-CoA + CO2 + NADH + H+ (R08549, EC 1.2.1.105). Catalysed by 2-oxoglutarate dehydrogenase E1 component: BcanWSM471_02065; dihydrolipoyl dehydrogenase: lpdA; 2-oxoglutarate dehydrogenase E2 component (dihydrolipoamide succinyltransferase): odhB (BcanWSM471_02070).
4-Aminobutanoate <=> Succinate semialdehyde. 4-Aminobutanoate + Pyruvate <=> Succinate semialdehyde + L-Alanine (R10178, EC 2.6.1.96). Catalysed by 4-aminobutyrate---pyruvate transaminase: BcanWSM471_17980.
L-Glutamate <=> L-Glutamyl-tRNA(Glu). tRNA(Glu) + L-Glutamate + ATP <=> L-Glutamyl-tRNA(Glu) + Diphosphate + AMP (R05578, EC 6.1.1.17). Catalysed by glutamyl-tRNA synthetase: gltX (BcanWSM471_21570).
(S)-4-Amino-5-oxopentanoate <=> 5-Aminolevulinate. 5-Aminolevulinate <=> (S)-4-Amino-5-oxopentanoate (R02272, EC 5.4.3.8). Catalysed by glutamate-1-semialdehyde 2,1-aminomutase: BcanWSM471_29230.
5-Aminolevulinate <=> Porphobilinogen. 2 5-Aminolevulinate <=> Porphobilinogen + 2 H2O (R00036, EC 4.2.1.24). Catalysed by porphobilinogen synthase: hemB (BcanWSM471_22450).
Porphobilinogen <=> Hydroxymethylbilane. 4 Porphobilinogen + H2O <=> Hydroxymethylbilane + 4 Ammonia (R00084, EC 2.5.1.61). Catalysed by hydroxymethylbilane synthase: hemC (BcanWSM471_11040).
Hydroxymethylbilane <=> Uroporphyrinogen III. Hydroxymethylbilane <=> Uroporphyrinogen III + H2O (R03165, EC 4.2.1.75). Catalysed by uroporphyrinogen-III synthase: BcanWSM471_01510, BcanWSM471_26425.
Uroporphyrinogen III <=> Precorrin 2. 2 S-Adenosyl-L-methionine + Uroporphyrinogen III <=> 2 S-Adenosyl-L-homocysteine + Precorrin 2 (R03194, EC 2.1.1.107). Catalysed by uroporphyrin-III C-methyltransferase / precorrin-2 dehydrogenase / sirohydrochlorin ferrochelatase: cysG (BcanWSM471_06180); uroporphyrin-III C-methyltransferase: cobA (BcanWSM471_15590).
Precorrin 2 <=> Sirohydrochlorin. Precorrin 2 + NAD+ <=> Sirohydrochlorin + NADH + H+ (R03947, EC 1.3.1.76). Catalysed by uroporphyrin-III C-methyltransferase / precorrin-2 dehydrogenase / sirohydrochlorin ferrochelatase: cysG.
Isocitrate <=> Glyoxylate. Isocitrate <=> Succinate + Glyoxylate (R00479, EC 4.1.3.1). Catalysed by isocitrate/methylisocitrate lyase: BcanWSM471_11330.
3-Phospho-D-glycerate <=> 3-Phosphonooxypyruvate. 3-Phospho-D-glycerate + NAD+ <=> 3-Phosphonooxypyruvate + NADH + H+ (R01513, EC 1.1.1.95). Catalysed by D-3-phosphoglycerate dehydrogenase / 2-oxoglutarate reductase: BcanWSM471_13890, BcanWSM471_15180, BcanWSM471_20610, BcanWSM471_28750, BcanWSM471_30820, serA (BcanWSM471_32430), serA (BcanWSM471_34980).
D-Fructose 6-phosphate <=> D-Erythrose 4-phosphate. D-Fructose 6-phosphate + Orthophosphate <=> Acetyl phosphate + D-Erythrose 4-phosphate + H2O (R00761, EC 4.1.2.22). Catalysed by xylulose-5-phosphate/fructose-6-phosphate phosphoketolase: BcanWSM471_11665.
D-Ribose 5-phosphate <=> 5-Phospho-alpha-D-ribose 1-diphosphate. ATP + D-Ribose 5-phosphate <=> AMP + 5-Phospho-alpha-D-ribose 1-diphosphate (R01049, EC 2.7.6.1). Catalysed by ribose-phosphate pyrophosphokinase: BcanWSM471_14845, BcanWSM471_32730.
D-Lysine <=> 6-Amino-2-oxohexanoate. D-Lysine + 2-Oxo acid <=> 6-Amino-2-oxohexanoate + D-Amino acid (R02851, EC 2.6.1.21). Catalysed by D-alanine transaminase: BcanWSM471_33360.
L-Serine <=> O-Acetyl-L-serine. L-Serine + Acetyl-CoA <=> O-Acetyl-L-serine + CoA (R00586, EC 2.3.1.30). Catalysed by serine O-acetyltransferase: cysE (BcanWSM471_24690), BcanWSM471_31225.
Hydrogen sulfide + O-Acetyl-L-serine <=> Acetate + L-Cysteine. O-Acetyl-L-serine + Hydrogen sulfide <=> L-Cysteine + Acetate (R00897, EC 2.5.1.47). Catalysed by cysteine synthase: BcanWSM471_02725, BcanWSM471_20005, cysK (BcanWSM471_20990).
L-Serine <=> 5,10-Methylenetetrahydromethanopterin. L-Serine + 5,6,7,8-Tetrahydromethanopterin <=> 5,10-Methylenetetrahydromethanopterin + Glycine + H2O (R09099, EC 2.1.2.1). Catalysed by glycine hydroxymethyltransferase: BcanWSM471_22425.
2-Phospho-D-glycerate <=> 3-Phospho-D-glycerate (R01518, EC 5.4.2.11). Catalysed by 2,3-bisphosphoglycerate-dependent phosphoglycerate mutase: BcanWSM471_00940.
alpha-D-Glucose 6-phosphate <=> beta-D-Fructose 6-phosphate (R02740, EC 5.3.1.9). Catalysed by transaldolase / glucose-6-phosphate isomerase: BcanWSM471_29815.
Homogentisate <=> 4-Maleylacetoacetate. Homogentisate + Oxygen <=> 4-Maleylacetoacetate (R02519, EC 1.13.11.5). Catalysed by homogentisate 1,2-dioxygenase: hmgA (BcanWSM471_02520).
4-Maleylacetoacetate <=> 4-Fumarylacetoacetate (R03181, EC 5.2.1.2). Catalysed by maleylacetoacetate isomerase: maiA (BcanWSM471_03320).
Benzene-1,2,4-triol <=> 2-Maleylacetate. Benzene-1,2,4-triol + Oxygen <=> 2-Maleylacetate (R03891, EC 1.13.11.37). Catalysed by hydroxyquinol 1,2-dioxygenase: BcanWSM471_13360, BcanWSM471_15750.
Benzene-1,2,4-triol <=> 3-Hydroxy-cis,cis-muconate. Benzene-1,2,4-triol + Oxygen <=> 3-Hydroxy-cis,cis-muconate (R04061, EC 1.13.11.37). Catalysed by hydroxyquinol 1,2-dioxygenase: BcanWSM471_13360, BcanWSM471_15750.
2,5-Dihydroxybenzoate <=> Maleylpyruvate. 2,5-Dihydroxybenzoate + Oxygen <=> Maleylpyruvate (R02656, EC 1.13.11.4). Catalysed by gentisate 1,2-dioxygenase: gtdA (BcanWSM471_03315).
3-Fumarylpyruvate <=> Fumarate + Pyruvate. 3-Fumarylpyruvate + H2O <=> Fumarate + Pyruvate (R01085, EC 3.7.1.20). Catalysed by fumarylpyruvate hydrolase: BcanWSM471_26335, BcanWSM471_29965.
Phenol <=> Catechol. Phenol + Oxygen + NADPH + H+ <=> Catechol + NADP+ + H2O (R00815, EC 1.14.13.7). Catalysed by phenol 2-monooxygenase (NADPH): BcanWSM471_18435.
3,4-Dihydroxybenzoate <=> 3-Carboxy-cis,cis-muconate. 3,4-Dihydroxybenzoate + Oxygen <=> 3-Carboxy-cis,cis-muconate (R01631, EC 1.13.11.3). Catalysed by protocatechuate 3,4-dioxygenase, alpha subunit: pcaG (BcanWSM471_09810), pcaG (BcanWSM471_36190); protocatechuate 3,4-dioxygenase, beta subunit: pcaH (BcanWSM471_09805), pcaH (BcanWSM471_36195).
Formate <=> CO2. Formate + NAD+ <=> H+ + CO2 + NADH (R00519, EC 1.17.1.9). Catalysed by formate dehydrogenase major subunit: fdhF (BcanWSM471_09750), fdhF (BcanWSM471_14975); formate dehydrogenase iron-sulfur subunit: BcanWSM471_14980; formate dehydrogenase subunit delta: BcanWSM471_14965; formate dehydrogenase subunit gamma: BcanWSM471_14985; formate dehydrogenase beta subunit: BcanWSM471_09745.
4-Hydroxybenzoate <=> 3,4-Dihydroxybenzoate. 4-Hydroxybenzoate + Oxygen + NADPH + H+ <=> 3,4-Dihydroxybenzoate + NADP+ + H2O (R01298, EC 1.14.13.2). Catalysed by p-hydroxybenzoate 3-monooxygenase: pobA (BcanWSM471_05735), pobA (BcanWSM471_09820).
4-Hydroxybenzoate <=> 4-Hydroxybenzoyl-CoA. ATP + 4-Hydroxybenzoate + CoA <=> AMP + Diphosphate + 4-Hydroxybenzoyl-CoA (R01300, EC 6.2.1.27). Catalysed by 4-hydroxybenzoate-CoA ligase: BcanWSM471_35440.
Benzoyl-CoA <=> 2,3-Epoxy-2,3-dihydrobenzoyl-CoA. Benzoyl-CoA + NADPH + H+ + Oxygen <=> 2,3-Epoxy-2,3-dihydrobenzoyl-CoA + NADP+ + H2O (R09555, EC 1.14.13.208). Catalysed by benzoyl-CoA 2,3-epoxidase subunit B: boxB (BcanWSM471_35425).
4-Hydroxybenzoate <=> 4-Hydroxybenzoyl-CoA. 4-Hydroxybenzoyl-CoA + H2O <=> 4-Hydroxybenzoate + CoA (R01301, EC 3.1.2.23). Catalysed by 4-hydroxybenzoyl-CoA thioesterase: BcanWSM471_05685.
Benzoate <=> Benzoyl-CoA. ATP + Benzoate + CoA <=> AMP + Diphosphate + Benzoyl-CoA (R01422, EC 6.2.1.25). Catalysed by 4-hydroxybenzoate-CoA ligase: BcanWSM471_35440.
2,3-Dihydroxytoluene <=> 2-Hydroxy-6-keto-2,4-heptadienoate. 2,3-Dihydroxytoluene + Oxygen <=> 2-Hydroxy-6-keto-2,4-heptadienoate (R04089, EC 1.13.11.2). Catalysed by catechol 2,3-dioxygenase: BcanWSM471_31955, BcanWSM471_35740.
6-Hydroxynicotinate <=> 6-Oxo-1,4,5,6-tetrahydronicotinate. 6-Hydroxynicotinate + Reduced ferredoxin <=> 6-Oxo-1,4,5,6-tetrahydronicotinate + Oxidized ferredoxin (R03164, EC 1.3.7.1). Catalysed by 6-hydroxynicotinate reductase: BcanWSM471_16555.
6-Oxo-1,4,5,6-tetrahydronicotinate <=> 2-Formylglutarate. 6-Oxo-1,4,5,6-tetrahydronicotinate + 2 H2O <=> 2-Formylglutarate + Ammonia (R07984, EC 3.5.2.18). Catalysed by enamidase: BcanWSM471_16605.
Formaldehyde <=> S-(Hydroxymethyl)glutathione. Glutathione + Formaldehyde <=> S-(Hydroxymethyl)glutathione (R06982, EC 4.4.1.22). Catalysed by S-(hydroxymethyl)glutathione synthase: gfa (BcanWSM471_27590).
S-(Hydroxymethyl)glutathione <=> S-Formylglutathione. S-(Hydroxymethyl)glutathione + NAD+ <=> S-Formylglutathione + NADH + H+ (R06983, EC 1.1.1.284). Catalysed by S-(hydroxymethyl)glutathione dehydrogenase / alcohol dehydrogenase: BcanWSM471_05415, BcanWSM471_27585.
S-Formylglutathione <=> Formate. S-Formylglutathione + H2O <=> Formate + Glutathione (R00527, EC 3.1.2.12). Catalysed by S-formylglutathione hydrolase: fghA (BcanWSM471_27435).
3-Cresol <=> 2,3-Dihydroxytoluene. 3-Cresol + Oxygen + NADPH + H+ <=> 2,3-Dihydroxytoluene + NADP+ + H2O (R03566, EC 1.14.13.7). Catalysed by phenol 2-monooxygenase (NADPH): BcanWSM471_18435.
D-Gluconic acid <=> 6-Phospho-D-gluconate. ATP + D-Gluconic acid <=> ADP + 6-Phospho-D-gluconate (R01737, EC 2.7.1.12). Catalysed by gluconokinase: BcanWSM471_29835.
2-Dehydro-3-deoxy-D-gluconate <=> (4S)-4,6-Dihydroxy-2,5-dioxohexanoate. 2-Dehydro-3-deoxy-D-gluconate + NAD+ <=> (4S)-4,6-Dihydroxy-2,5-dioxohexanoate + NADH + H+ (R01542, EC 1.1.1.127). Catalysed by 2-dehydro-3-deoxy-D-gluconate 5-dehydrogenase: BcanWSM471_19050.
L-Aspartate 4-semialdehyde <=> (2S,4S)-4-Hydroxy-2,3,4,5-tetrahydrodipicolinate. L-Aspartate 4-semialdehyde + Pyruvate <=> (2S,4S)-4-Hydroxy-2,3,4,5-tetrahydrodipicolinate + H2O (R10147, EC 4.3.3.7). Catalysed by 4-hydroxy-tetrahydrodipicolinate synthase: BcanWSM471_22305, dapA (BcanWSM471_22610), BcanWSM471_23595, BcanWSM471_31950, BcanWSM471_32340, BcanWSM471_35005.
2-Oxohept-3-enedioate <=> 2,4-Dihydroxyhept-2-enedioate. 2-Oxohept-3-enedioate + H2O <=> 2,4-Dihydroxyhept-2-enedioate (R04132, EC 4.2.1.-). Catalysed by 2-oxo-hept-3-ene-1,7-dioate hydratase: hpaH (BcanWSM471_14135), hpaH (BcanWSM471_34830).
Pimeloyl-CoA <=> 6-Carboxyhex-2-enoyl-CoA. Pimeloyl-CoA + NAD+ <=> 6-Carboxyhex-2-enoyl-CoA + NADH + H+ (R05311, EC 1.3.1.62). Catalysed by pimeloyl-CoA dehydrogenase large subunit: pimC (BcanWSM471_05840); pimeloyl-CoA dehydrogenase small subunit: pimD (BcanWSM471_05845).
3-Hydroxypimeloyl-CoA <=> 3-Oxopimeloyl-CoA. 3-Hydroxypimeloyl-CoA + NAD+ <=> 3-Oxopimeloyl-CoA + NADH + H+ (R05305, EC 1.1.1.35). Catalysed by 3-hydroxyacyl-CoA dehydrogenase / enoyl-CoA hydratase / 3-hydroxybutyryl-CoA epimerase: BcanWSM471_04980, BcanWSM471_11190; 3-hydroxyacyl-CoA dehydrogenase: BcanWSM471_05825.
3-Oxopimeloyl-CoA <=> Glutaryl-CoA. 3-Oxopimeloyl-CoA + CoA <=> Glutaryl-CoA + Acetyl-CoA (R05586, EC 2.3.1.16). Catalysed by acetyl-CoA acyltransferase: BcanWSM471_05835, BcanWSM471_08270, BcanWSM471_32425, BcanWSM471_33900.
Xanthine <=> Urate. Xanthine + NAD+ + H2O <=> Urate + NADH + H+ (R02103, EC 1.17.1.4). Catalysed by xanthine dehydrogenase YagR molybdenum-binding subunit: BcanWSM471_09270, BcanWSM471_11085, BcanWSM471_15200; xanthine dehydrogenase YagS FAD-binding subunit: BcanWSM471_09265, BcanWSM471_11080, BcanWSM471_15205; xanthine dehydrogenase YagT iron-sulfur-binding subunit: BcanWSM471_09260, BcanWSM471_11075, BcanWSM471_15210.
5-Hydroxyisourate <=> 5-Hydroxy-2-oxo-4-ureido-2,5-dihydro-1H-imidazole-5-carboxylate. 5-Hydroxyisourate + H2O <=> 5-Hydroxy-2-oxo-4-ureido-2,5-dihydro-1H-imidazole-5-carboxylate (R06601, EC 3.5.2.17). Catalysed by 5-hydroxyisourate hydrolase: BcanWSM471_15985.
(S)-Allantoin <=> Allantoate. (S)-Allantoin + H2O <=> Allantoate (R02425, EC 3.5.2.5). Catalysed by allantoinase: puuE (BcanWSM471_27310).
Urea <=> HCO3- + Ammonia. Urea + 2 H2O <=> HCO3- + 2 Ammonia (R13420, EC 3.5.1.5). Catalysed by urease subunit alpha: ureC (BcanWSM471_06090); urease subunit beta: BcanWSM471_06080; urease subunit gamma: BcanWSM471_06075.
Ammonia <=> L-Glutamine. ATP + L-Glutamate + Ammonia <=> ADP + Orthophosphate + L-Glutamine (R00253, EC 6.3.1.2). Catalysed by glutamine synthetase: BcanWSM471_18160, glnA (BcanWSM471_22125), BcanWSM471_35465.
Allantoate <=> (S)-Ureidoglycine. Allantoate + H2O <=> (S)-Ureidoglycine + Ammonia + CO2 (R02423, EC 3.5.3.9). Catalysed by allantoate deiminase: BcanWSM471_27230.
(S)-Allantoin <=> (R)(-)-Allantoin (R03925, EC 5.1.99.3). Catalysed by allantoin racemase: BcanWSM471_16015, BcanWSM471_24640.
Urate <=> 5-Hydroxyisourate. Urate + NADH + H+ + Oxygen <=> 5-Hydroxyisourate + NAD+ + H2O (R09514, EC 1.14.13.113). Catalysed by FAD-dependent urate hydroxylase: BcanWSM471_15670.
Acrylic acid <=> Acrylamide. Acrylic acid + Ammonia <=> Acrylamide + H2O (R05551, EC 3.5.1.4). Catalysed by amidase: BcanWSM471_02690, BcanWSM471_02905, BcanWSM471_04700, BcanWSM471_05470, BcanWSM471_13870, BcanWSM471_16010, BcanWSM471_16820, BcanWSM471_29695, BcanWSM471_31995, BcanWSM471_35965.
Acrylamide <=> Acrylonitrile. Acrylamide <=> Acrylonitrile + H2O (R05379, EC 4.2.1.84). Catalysed by nitrile hydratase subunit alpha: nthA (BcanWSM471_20240); nitrile hydratase subunit beta: nthB (BcanWSM471_20235).
3'-Phosphoadenylyl sulfate <=> Adenylyl sulfate. 3'-Phosphoadenylyl sulfate + H2O <=> Adenylyl sulfate + Orthophosphate (R00508, EC 3.1.3.7). Catalysed by 3'(2'), 5'-bisphosphate nucleotidase: BcanWSM471_09100, cysQ (BcanWSM471_26645).
Sulfite <=> Sulfate. Sulfite + H2O + 2 Ferricytochrome c <=> Sulfate + 2 Ferrocytochrome c + 2 H+ (R00528, EC 1.8.2.1). Catalysed by sulfite dehydrogenase (cytochrome) subunit B: BcanWSM471_31860; sulfite dehydrogenase (cytochrome) subunit A: BcanWSM471_31855.
O-Succinyl-L-homoserine + Hydrogen sulfide <=> L-Homocysteine + Succinate (R01288, EC 2.5.1.-). Catalysed by O-succinylhomoserine sulfhydrylase: BcanWSM471_35320.
Hydrogen sulfide <=> Polysulfide. n Hydrogen sulfide + n Quinone <=> Polysulfide + n Hydroquinone (R10152, EC 1.8.5.4). Catalysed by sulfide:quinone oxidoreductase: BcanWSM471_25620.
3-Oxoadipate <=> 2-Maleylacetate. 3-Oxoadipate + NAD+ <=> 2-Maleylacetate + NADH + H+ (R02988, EC 1.3.1.32). Catalysed by maleylacetate reductase: BcanWSM471_15765, BcanWSM471_35855.
3-Oxoadipate <=> 2-Maleylacetate. 3-Oxoadipate + NADP+ <=> 2-Maleylacetate + NADPH + H+ (R02989, EC 1.3.1.32). Catalysed by maleylacetate reductase: BcanWSM471_15765, BcanWSM471_35855.
Methanethiol <=> Dimethyl sulfide. S-Adenosyl-L-methionine + Methanethiol <=> S-Adenosyl-L-homocysteine + Dimethyl sulfide (R11546, EC 2.1.1.334). Catalysed by methanethiol S-methyltransferase: BcanWSM471_05235, BcanWSM471_25480.
Anthranilate <=> Anthraniloyl-CoA. ATP + Anthranilate + CoA <=> AMP + Diphosphate + Anthraniloyl-CoA (R00982, EC 6.2.1.32). Catalysed by 2-aminobenzoate-CoA ligase: BcanWSM471_26875.
Anthraniloyl-CoA <=> 2-Amino-5-oxocyclohex-1-enecarbonyl-CoA. Anthraniloyl-CoA + Oxygen + 2 NADH + 2 H+ <=> 2-Amino-5-oxocyclohex-1-enecarbonyl-CoA + H2O + 2 NAD+ (R03998, EC 1.14.13.40). Catalysed by anthraniloyl-CoA monooxygenase: BcanWSM471_26900.
Anthraniloyl-CoA <=> 2-Amino-5-oxocyclohex-1-enecarbonyl-CoA. Anthraniloyl-CoA + Oxygen + 2 NADPH + 2 H+ <=> 2-Amino-5-oxocyclohex-1-enecarbonyl-CoA + H2O + 2 NADP+ (R03999, EC 1.14.13.40). Catalysed by anthraniloyl-CoA monooxygenase: BcanWSM471_26900.
Nitrogen <=> Ammonia. 16 ATP + Nitrogen + 8 Reduced ferredoxin + 8 H+ + 16 H2O <=> 16 Orthophosphate + 16 ADP + 8 Oxidized ferredoxin + 2 Ammonia + Hydrogen (R05185, EC 1.18.6.1). Catalysed by nitrogenase molybdenum-iron protein alpha chain: nifD; nitrogenase iron protein NifH: nifH; nitrogenase molybdenum-iron protein beta chain: nifK.
Thiosulfate <=> Sulfite. Thiosulfate + Cyanide ion <=> Sulfite + Thiocyanate (R01931, EC 2.8.1.1). Catalysed by thiosulfate/3-mercaptopyruvate sulfurtransferase: BcanWSM471_11880, BcanWSM471_25455, sseA (BcanWSM471_29520).
Parapyruvate <=> Pyruvate. Parapyruvate <=> 2 Pyruvate (R00008, EC 4.1.3.17). Catalysed by 4-hydroxy-4-methyl-2-oxoglutarate aldolase: BcanWSM471_16680.
D-Glucose 1-phosphate <=> UDP-glucose. UTP + D-Glucose 1-phosphate <=> Diphosphate + UDP-glucose (R00289, EC 2.7.7.9). Catalysed by UTP--glucose-1-phosphate uridylyltransferase: BcanWSM471_06290.
UDP-glucose <=> UDP-glucuronate. UDP-glucose + H2O + 2 NAD+ <=> UDP-glucuronate + 2 NADH + 2 H+ (R00286, EC 1.1.1.22). Catalysed by UDPglucose 6-dehydrogenase: BcanWSM471_04850.
4-Carboxy-4-hydroxy-2-oxoadipate <=> Pyruvate + Oxaloacetate. 4-Carboxy-4-hydroxy-2-oxoadipate <=> Oxaloacetate + Pyruvate (R00350, EC 4.1.3.17). Catalysed by 4-hydroxy-4-methyl-2-oxoglutarate aldolase: BcanWSM471_16680.
O-Phospho-L-serine <=> L-Serine. O-Phospho-L-serine + H2O <=> L-Serine + Orthophosphate (R00582, EC 3.1.3.3). Catalysed by phosphoserine phosphatase: serB (BcanWSM471_28505).
Ethanol <=> Acetaldehyde. Ethanol + NAD+ <=> Acetaldehyde + NADH + H+ (R00754, EC 1.1.1.1). Catalysed by S-(hydroxymethyl)glutathione dehydrogenase / alcohol dehydrogenase: BcanWSM471_05415, BcanWSM471_27585; alcohol dehydrogenase, propanol-preferring: BcanWSM471_13275, BcanWSM471_17785.
D-Fructose 1-phosphate <=> Glycerone phosphate. D-Fructose 1-phosphate <=> Glycerone phosphate + D-Glyceraldehyde (R02568, EC 4.1.2.13). Catalysed by fructose-bisphosphate aldolase, class I: BcanWSM471_06405; fructose-bisphosphate aldolase, class II: fba.
D-Glucose 1-phosphate <=> alpha-D-Glucose. D-Glucose 1-phosphate + H2O <=> alpha-D-Glucose + Orthophosphate (R00947, EC 3.1.3.10). Catalysed by glucose-1-phosphatase: BcanWSM471_21530, BcanWSM471_34270.
alpha-D-Glucose <=> beta-D-Glucose (R01602, EC 5.1.3.3). Catalysed by aldose 1-epimerase: BcanWSM471_15320.
beta-D-Glucose <=> D-Glucono-1,5-lactone. beta-D-Glucose + NAD+ <=> D-Glucono-1,5-lactone + NADH + H+ (R01520, EC 1.1.1.47). Catalysed by glucose 1-dehydrogenase: BcanWSM471_30035, BcanWSM471_31365.
D-Glucono-1,5-lactone <=> D-Gluconic acid. D-Glucono-1,5-lactone + H2O <=> D-Gluconic acid (R01519, EC 3.1.1.17). Catalysed by gluconolactonase: BcanWSM471_08445, BcanWSM471_13465, BcanWSM471_14065, BcanWSM471_15850, BcanWSM471_16135, BcanWSM471_28230, BcanWSM471_29560.
beta-D-Glucose <=> D-Glucono-1,5-lactone. beta-D-Glucose + NADP+ <=> D-Glucono-1,5-lactone + NADPH + H+ (R01521, EC 1.1.1.47). Catalysed by glucose 1-dehydrogenase: BcanWSM471_30035, BcanWSM471_31365.
beta-D-Glucose <=> beta-D-Glucose 6-phosphate. ATP + beta-D-Glucose <=> ADP + beta-D-Glucose 6-phosphate (R01600, EC 2.7.1.2). Catalysed by glucokinase: glk (BcanWSM471_20565).
alpha-D-Glucose <=> alpha-D-Glucose 6-phosphate. ATP + alpha-D-Glucose <=> ADP + alpha-D-Glucose 6-phosphate (R01786, EC 2.7.1.2). Catalysed by glucokinase: glk.
D-Glucose 1-phosphate <=> alpha-D-Glucose 6-phosphate (R00959, EC 5.4.2.2). Catalysed by phosphoglucomutase: pgm (BcanWSM471_10985); phosphomannomutase / phosphoglucomutase: BcanWSM471_03415.
myo-Inositol <=> 2,4,6/3,5-Pentahydroxycyclohexanone. myo-Inositol + NAD+ <=> 2,4,6/3,5-Pentahydroxycyclohexanone + NADH + H+ (R01183, EC 1.1.1.18). Catalysed by myo-inositol 2-dehydrogenase / D-chiro-inositol 1-dehydrogenase: iolG (BcanWSM471_16040).
2,4,6/3,5-Pentahydroxycyclohexanone <=> 3D-3,5/4-Trihydroxycyclohexane-1,2-dione. 2,4,6/3,5-Pentahydroxycyclohexanone <=> 3D-3,5/4-Trihydroxycyclohexane-1,2-dione + H2O (R02782, EC 4.2.1.44). Catalysed by inosose dehydratase: iolE (BcanWSM471_16050).
3D-3,5/4-Trihydroxycyclohexane-1,2-dione <=> 5-Deoxy-D-glucuronate. 3D-3,5/4-Trihydroxycyclohexane-1,2-dione + H2O <=> 5-Deoxy-D-glucuronate (R08603, EC 3.7.1.22). Catalysed by 3D-(3,5/4)-trihydroxycyclohexane-1,2-dione acylhydrolase (decyclizing): iolD (BcanWSM471_16045).

This pathway is Microbial metabolism in diverse environments - Bradyrhizobium canariense.
KEGG pathway bcan01120
